One subsystem of gapfilled_cpd00264_c0 (C-CoMP-STC/GEM-mit1002), a genome-scale metabolic model of an organism or community that the file does not name: 14 reactions and 15 genes.
The model file names no subsystems; reactions are grouped by the subsystem or pathway that their identifiers have in BiGG, VMH, KEGG or MetaCyc, so a group may be only a fragment of its pathway.

1. (R)-Glycerate:NAD+ oxidoreductase, EC 1.1.1.60
   NAD + Glycerate ⇌ NADH + H+ + Tartronate semialdehyde  (cytosol)
   Genes: 1897

2. hydroxypyruvate aldose-ketose-isomerase, EC 5.3.1.22
   Hydroxypyruvate ⇌ Tartronate semialdehyde  (cytosol)
   Genes: 354

3. (R)-Glycerate:NADP+ oxidoreductase, EC 1.1.1.60
   NADP + Glycerate ⇌ NADPH + H+ + Tartronate semialdehyde  (cytosol)
   Genes: 1897

4. isocitrate glyoxylate-lyase (succinate-forming), EC 4.1.3.1
   Isocitrate ⇌ Succinate + Glyoxalate  (cytosol)
   Genes: 2733

5. 4-hydroxy-2-oxoglutarate glyoxylate-lyase (pyruvate-forming), EC 4.1.3.16, 4.1.3.42
   4-Hydroxy-2-oxoglutarate ⇌ Pyruvate + Glyoxalate  (cytosol)
   Genes: (2320 or 2349) and (2320 or 2349)

6. Glycolate:NAD+ oxidoreductase, EC 1.1.1.26, 1.1.1.29, 1.1.99.14
   NAD + Glycolate ⇌ NADH + Glyoxalate + H+  (cytosol)

7. Glycolate:NADP+ oxidoreductase, EC 1.1.1.26, 1.1.1.79
   NADP + Glycolate ⇌ NADPH + Glyoxalate + H+  (cytosol)

8. hydrogen-peroxide:hydrogen-peroxide oxidoreductase, EC 1.11.1.21, 1.11.1.6
   2 H2O + O2 → 2 H2O2  (cytosol)
   Genes: 3418 or 447 or 2381 or 3236 or 2428

9. 10-Formyltetrahydrofolate amidohydrolase, EC 3.5.1.10
   H2O + 10-Formyltetrahydrofolate → Formate + H+ + Tetrahydrofolate  (cytosol)
   Genes: 387

10. Formate:NAD+ oxidoreductase, EC 1.17.1.9, 1.2.1.2
   NAD + Formate → NADH + CO2  (cytosol)
   Genes: 1644

11. glycine synthase, EC 1.4.4.2, 1.8.1.4, 2.1.2.10
   NAD + Glycine + Tetrahydrofolate ⇌ NADH + CO2 + NH3 + 5-10-Methylenetetrahydrofolate  (cytosol)

12. L-Glutamate:ferredoxin oxidoreductase (transaminating), EC 1.4.7.1
   2 L-Glutamate + 2 Oxidizedferredoxin ⇌ 2-Oxoglutarate + L-Glutamine + 2 H+ + 2 Reducedferredoxin  (cytosol)
   Genes: 2045

13. 2-Phosphoglycolate phosphohydrolase, EC 3.1.3.18
   H2O + 2-Phosphoglycolate → Phosphate + Glycolate  (cytosol)
   Genes: 2146 or 1657

14. glycolaldehyde:NAD+ oxidoreductase, EC 1.2.1.21
   H2O + NAD + Glycolaldehyde → NADH + 2 H+ + Glycolate  (cytosol)

Subsystem: Glyoxylate and dicarboxylate metabolism